Transport in Gardnerella vaginalis
Subsystem of 2702.149 (emmamglass/Gardnerella_Pangenome), a genome-scale metabolic model of Gardnerella vaginalis. It holds 41 reactions.
The model file names no subsystems; reactions are grouped by the subsystem or pathway that their identifiers have in BiGG, VMH, KEGG or MetaCyc, so a group may be only a fragment of its pathway.

1. Squalene-2,3-epoxide endoplamic reticular transport (rxn09640_c)
   Squalene 2,3-oxide [extracellular] <-> Squalene 2,3-oxide [cytosol]

2. calcium transport in/out via proton antiporter (rxn05514_c), EC 2.A.19.-.-
   Ca2+ [extracellular] + H+ [extracellular] <-> Ca2+ [cytosol] + H+ [cytosol]

3. magnesium (Mg+2) transport in/out via proton antiport (periplasm) (rxn08921_c)
   Mg [extracellular] + 2 H+ [extracellular] <-> 2 H+ [cytosol] + Mg [cytosol]

4. ADP:ATP exchange (rxn45866_c)
   Phosphate [extracellular] <-> ATP [cytosol] + ADP [cytosol] + Phosphate [cytosol]

5. phosphatidylethanolamine vacuolar transport, yeast-specific (rxn09873_c)
   Phosphatidylethanolamine [extracellular] <-> Phosphatidylethanolamine [cytosol]

6. Light_rxn_2 (rxn31585_c)
   3 ADP [cytosol] + 3 Phosphate [extracellular] + 14 H+ [extracellular] <-> 3 H2O [cytosol] + 3 ATP [cytosol] + 11 H+ [cytosol]

7. Transport of dethiobiotin, mitochondrial (rxn13121_c)
   Dethiobiotin [extracellular] <-> Dethiobiotin [cytosol]

8. Co(III) Reductase: S. oneidensis (rxn13679_c)
   methymenaquinol 7 [extracellular] + 2 Co3+ [extracellular] <-> methylmenaquinone 7 [cytosol] + 2 H+ [cytosol] + 2 Co2+ [cytosol]

9. cobalt (Co+2) transport via diffusion (extracellular to periplasm) (rxn08241_c)
   Co2+ [extracellular] <-> Co2+ [cytosol]

10. Tetrathionate Reductase (rxn13752_c)
   Tetrathionate [extracellular] + methymenaquinol 7 [extracellular] <-> 2 H2S2O3 [cytosol] + methylmenaquinone 7 [cytosol]

11. Manganese oxide reductase (rxn13724_c)
   2 H+ [extracellular] + methymenaquinol 7 [extracellular] + Manganese(IV) oxide [extracellular] <-> 2 H2O [cytosol] + Mn2+ [cytosol] + methylmenaquinone 7 [cytosol]

12. manganese transport in via proton symport (rxn05618_c), EC 2.A.55.-.-
   Mn2+ [extracellular] + H+ [extracellular] <-> Mn2+ [cytosol] + H+ [cytosol]

13. electrogenic potassium:proton antiport (rxn41398_c)
   K+ [extracellular] + 2 H+ [extracellular] <-> 2 H+ [cytosol] + K+ [cytosol]

14. O2  Transport, Endoplasmic Reticulum (rxn09641_c)
   O2 [extracellular] <-> O2 [cytosol]

15. sodium proton antiporter (H:NA is 1.5) (rxn10179_c)
   2 Na+ [extracellular] + 3 H+ [extracellular] <-> 3 H+ [cytosol] + 2 Na+ [cytosol]

16. Cotransport of L-histidine and H+ (rxn44825_c)
   2 H+ [extracellular] + 2 L-Histidine [extracellular] <-> 2 H+ [cytosol] + 2 L-Histidine [cytosol]

17. rxn11327 (rxn11327_c)
   Histidine [extracellular] + H+ [extracellular] <-> H+ [cytosol] + L-Histidine [cytosol]

18. Mitochondrial thiamine pyrophosphate carrier 1 (rxn13096_c)
   TPP [extracellular] <-> TPP [cytosol]

19. rxn11318 (rxn11318_c)
   4MOP [extracellular] <-> 4MOP [cytosol]

20. Ferric Iron Updtake (Oxidizing), Plasma Membrane (rxn34424_c)
   O2 [extracellular] + 4 H+ [extracellular] + 4 Fe2+ [extracellular] <-> 2 H2O [cytosol] + 4 fe3 [cytosol]

21. Intracellular_FADH2_transport (rxn31570_c)
   FADH2 [extracellular] <-> FADH2 [cytosol]

22. 3Mop Reversible Trasport (rxn11317_c)
   3MOP [extracellular] <-> 3MOP [cytosol]

23. sodium independent glutamine/arginine exchange (rxn27379_c)
   L-Arginine [extracellular] + L-Glutamine [extracellular] <-> L-Arginine [cytosol] + L-Glutamine [cytosol]

24. L-Valine Transport In Via Sodium Symport (rxn05242_c)
   L-Valine [extracellular] + Na+ [extracellular] <-> L-Valine [cytosol] + Na+ [cytosol]

25. aspartate-glutamate peroxisomal shuttle (rxn09865_c)
   L-Glutamate [extracellular] + L-Aspartate [extracellular] <-> L-Glutamate [cytosol] + L-Aspartate [cytosol]

26. Cotransport of L-phenylalanine and H+ (rxn40745_c)
   2 L-Phenylalanine [extracellular] + 2 H+ [extracellular] <-> 2 L-Phenylalanine [cytosol] + 2 H+ [cytosol]

27. Cotransport of L-alanine and H+ (rxn47859_c)
   2 L-Alanine [extracellular] + 2 H+ [extracellular] <-> 2 L-Alanine [cytosol] + 2 H+ [cytosol]

28. Chloride/Proton Antiport (rxn08233_c)
   2 Cl- [extracellular] + H+ [extracellular] <-> H+ [cytosol] + 2 Cl- [cytosol]

29. Cotransport of L-methionine and H+ (rxn47471_c)
   2 L-Methionine [extracellular] + 2 H+ [extracellular] <-> 2 L-Methionine [cytosol] + 2 H+ [cytosol]

30. Cotransport of L-cysteine and H+ (rxn47074_c)
   2 H+ [extracellular] + 2 L-Cysteine [extracellular] <-> 2 H+ [cytosol] + 2 L-Cysteine [cytosol]

31. Cotransport of L-serine and H+ (rxn42988_c)
   2 L-Serine [extracellular] + 2 H+ [extracellular] <-> 2 L-Serine [cytosol] + 2 H+ [cytosol]

32. L-lysine transport via diffusion (extracellular to periplasm) (rxn08856_c)
   L-Lysine [extracellular] <-> L-Lysine [cytosol]

33. L-Isoleucine Transport In Via Sodium Symport (rxn05241_c)
   L-Isoleucine [extracellular] + Na+ [extracellular] <-> L-Isoleucine [cytosol] + Na+ [cytosol]

34. tryptophan uptake (rxn05222_c)
   L-Tryptophan [extracellular] <-> L-Tryptophan [cytosol]

35. L-threonine  via sodium symport (periplasm) (rxn09306_c)
   L-Threonine [extracellular] + Na+ [extracellular] <-> L-Threonine [cytosol] + Na+ [cytosol]

36. Asparagine/Na+ symporter (rxn34491_c)
   L-Asparagine [extracellular] + Na+ [extracellular] <-> L-Asparagine [cytosol] + Na+ [cytosol]

37. Cotransport of L-leucine and H+ (rxn46214_c)
   2 H+ [extracellular] + 2 L-Leucine [extracellular] <-> 2 H+ [cytosol] + 2 L-Leucine [cytosol]

38. Cotransport of L-glycine and H+ (rxn42058_c)
   2 Glycine [extracellular] + 2 H+ [extracellular] <-> 2 Glycine [cytosol] + 2 H+ [cytosol]

39. Trans-Rxnbwi-115637.Ce.Maizeexp.Tyr_Tyr (rxn05301_c), EC 2.A.3.1.-
   L-Tyrosine [extracellular] + H+ [extracellular] <-> H+ [cytosol] + L-Tyrosine [cytosol]

40. Na+/Proline-L Symporter (rxn05221_c)
   L-Proline [extracellular] + Na+ [extracellular] <-> L-Proline [cytosol] + Na+ [cytosol]

41. glucose transport via diffusion (extracellular to periplasm) (rxn08617_c)
   D-Glucose [extracellular] <-> D-Glucose [cytosol]